One subsystem of GCA_014931415.1 (dienerlab/2026_strain_course), a genome-scale metabolic model of an organism or community that the file does not name: 3 reactions and 2 genes.

reaction | equation | compartment | EC | gene rule | PMID
Uroporphyrinogen-III carboxy-lyase | 4 H+ + UroporphyrinogenIII → 4 CO2 + CoproporphyrinogenIII | cytosol | 4.1.1.37 | CP063121_1_767 | -
coproporphyrinogen-III:S-adenosyl-L-methionine oxidoreductase(decarboxylating) | 2 S-Adenosyl-L-methionine + CoproporphyrinogenIII → 2 CO2 + 2 L-Methionine + ProtoporphyrinogenIX + 2 5'-Deoxyadenosine | cytosol | 1.3.98.3 | CP063121_1_732 | -
Uroporphyrinogen I carboxy-lyase | 4 H+ + UroporphyrinogenI → 4 CO2 + CoproporphyrinogenI | cytosol | 4.1.1.37 | CP063121_1_767 | -

Subsystem: 3,8-divinyl-chlorophyllide a biosynthesis II (anaerobic)